Pathway: Terpenoid backbone biosynthesis - Halobacterium sp. BOL4-2
KEGG pathway habo00900
Organism: Halobacterium sp. BOL4-2 (Prokaryotes > Archaea > Methanobacteriota > Halobacterium)
The steps and any description are KEGG's general ones. This genome's genes are matched to them by orthology.
Only part of this genome's gene assignments is listed here.
Class: Metabolism > Metabolism of terpenoids and polyketides

[C5 isoprenoid biosynthesis, mevalonate pathway, archaea (module M00849, complete in this genome)]
Step 1: Acetyl-CoA <=> Acetoacetyl-CoA. 2 Acetyl-CoA <=> CoA + Acetoacetyl-CoA (R00238, EC 2.3.1.9). Catalysed by acetyl-CoA C-acetyltransferase: JRZ79_02605, JRZ79_03565.
Step 2: Acetoacetyl-CoA + Acetyl-CoA => (S)-3-Hydroxy-3-methylglutaryl-CoA. (S)-3-Hydroxy-3-methylglutaryl-CoA + CoA <=> Acetyl-CoA + H2O + Acetoacetyl-CoA (R01978, EC 2.3.3.10). Catalysed by hydroxymethylglutaryl-CoA synthase: JRZ79_06275.
Step 3: (S)-3-Hydroxy-3-methylglutaryl-CoA => (R)-Mevalonate. (R)-Mevalonate + CoA + 2 NADP+ <=> (S)-3-Hydroxy-3-methylglutaryl-CoA + 2 NADPH + 2 H+ (R02082, EC 1.1.1.34). Catalysed by hydroxymethylglutaryl-CoA reductase (NADPH): hmgA (JRZ79_07295).
Step 4: (R)-Mevalonate => (R)-5-Phosphomevalonate. ATP + (R)-Mevalonate <=> ADP + (R)-5-Phosphomevalonate (R02245, EC 2.7.1.36). Catalysed by mevalonate kinase: mvk (JRZ79_04460).
Step 5: (R)-5-Phosphomevalonate => trans-Anhydromevalonate 5-phosphate. Reaction R12894.
Step 6: trans-Anhydromevalonate 5-phosphate => Isopentenyl phosphate. Reaction R12895.
* Alternative to steps 5-6: (R)-5-Phosphomevalonate => Isopentenyl phosphate. (R)-5-Phosphomevalonate + ATP <=> Isopentenyl phosphate + ADP + Orthophosphate + CO2 (R10561, EC 4.1.1.99). Catalysed by phosphomevalonate decarboxylase: mvaD (JRZ79_02255).
Step 7: From the product of step 3: (R)-Mevalonate => (R)-Mevalonate 3-phosphate. Reaction R10779.
Step 8: (R)-Mevalonate 3-phosphate => (R)-Mevalonate 3,5-bisphosphate. Reaction R10780.
Step 9: (R)-Mevalonate 3,5-bisphosphate => Isopentenyl phosphate. Reaction R10781.
Step 10: Isopentenyl phosphate => Isopentenyl diphosphate. ATP + Isopentenyl phosphate <=> ADP + Isopentenyl diphosphate (R10093, EC 2.7.4.26). Catalysed by isopentenyl phosphate kinase: JRZ79_04465.
Step 11: Isopentenyl diphosphate <=> Dimethylallyl diphosphate (R01123, EC 5.3.3.2). Catalysed by isopentenyl-diphosphate Delta-isomerase: JRZ79_07065.

[C10-C20 isoprenoid biosynthesis, bacteria (module M00364, complete in this genome)]
Step 1: Dimethylallyl diphosphate + Isopentenyl diphosphate => Geranyl diphosphate. Dimethylallyl diphosphate + Isopentenyl diphosphate <=> Diphosphate + Geranyl diphosphate (R01658, EC 2.5.1.1). Catalysed by geranylgeranyl diphosphate synthase, type I: JRZ79_04475, JRZ79_08400.
Step 2: Geranyl diphosphate + Isopentenyl diphosphate => trans,trans-Farnesyl diphosphate. Geranyl diphosphate + Isopentenyl diphosphate <=> Diphosphate + trans,trans-Farnesyl diphosphate (R02003, EC 2.5.1.10). Catalysed by geranylgeranyl diphosphate synthase, type I: JRZ79_04475, JRZ79_08400.
Step 3: trans,trans-Farnesyl diphosphate + Isopentenyl diphosphate => Geranylgeranyl diphosphate. trans,trans-Farnesyl diphosphate + Isopentenyl diphosphate <=> Diphosphate + Geranylgeranyl diphosphate (R02061, EC 2.5.1.29). Catalysed by geranylgeranyl diphosphate synthase, type I: JRZ79_04475, JRZ79_08400.

[Further reactions]
* trans,trans-Farnesyl diphosphate => di-trans,poly-cis-Undecaprenyl diphosphate. trans,trans-Farnesyl diphosphate + 8 Isopentenyl diphosphate <=> di-trans,poly-cis-Undecaprenyl diphosphate + 8 Diphosphate (R06447, EC 2.5.1.31). Catalysed by undecaprenyl diphosphate synthase: JRZ79_06930.
* Geranylgeranyl diphosphate => tritrans,heptacis-Undecaprenyl diphosphate. Geranylgeranyl diphosphate + 7 Isopentenyl diphosphate <=> 7 Diphosphate + tritrans,heptacis-Undecaprenyl diphosphate (R09730, EC 2.5.1.89). Catalysed by tritrans,polycis-undecaprenyl-diphosphate synthase [geranylgeranyl-diphosphate specific]: uppS (JRZ79_06925).

[Modules complete in this genome]
* C10-C20 isoprenoid biosynthesis, bacteria (M00364)
* C10-C20 isoprenoid biosynthesis, archaea (M00365)
* C5 isoprenoid biosynthesis, mevalonate pathway, archaea (M00849)
